mbry_drift_model_from_modelseed (xinlia/BuildGEM): Pyruvate metabolism
Organism: Methylocystis bryophila
11 reactions and 18 genes.
The model file names no subsystems; reactions are grouped by the subsystem or pathway that their identifiers have in BiGG, VMH, KEGG or MetaCyc, so a group may be only a fragment of its pathway.

1. phosphate:oxaloacetate carboxy-lyase (adding phosphate;phosphoenolpyruvate-forming), EC 4.1.1.31
   Phosphate + Oxaloacetate + H+ ⇌ H2O + CO2 + Phosphoenolpyruvate  (cytosol)
   Genes: BDV38803.1 or BDV39415.1

2. (R)-Lactaldehyde:NAD+ oxidoreductase, EC 1.1.1.21, 1.1.1.78, 1.1.1.79
   NAD + D-Lactaldehyde ⇌ NADH + H+ + 2-Oxopropanal  (cytosol)
   Genes: BDV38798.1 or BDV37825.1 or BDV37825.1

3. (R)-S-Lactoylglutathione methylglyoxal-lyase (isomerizing), EC 4.4.1.5
   (R)-S-Lactoylglutathione ⇌ GSH + 2-Oxopropanal  (cytosol)
   Genes: BDV40194.1 or BDV40887.1 or BDV37633.1

4. (S)-lactaldehyde:NAD+ oxidoreductase, EC 1.2.1.-, 1.2.1.21, 1.2.1.22
   H2O + NAD + L-Lactaldehyde ⇌ NADH + 2 H+ + L-Lactate  (cytosol)
   Genes: BDV37162.1

5. (S)-Lactate:ferricytochrome-c 2-oxidoreductase, EC 1.1.2.3
   2 Cytochrome c3+ + L-Lactate ⇌ Pyruvate + 2 H+ + 2 Cytochrome c2+  (cytosol)
   Genes: BDV36795.1

6. ATP:pyruvate,water phosphotransferase, EC 2.7.9.2
   H2O + ATP + Pyruvate → Phosphate + AMP + Phosphoenolpyruvate + 3 H+  (cytosol)
   Genes: BDV38932.1

7. ATP:pyruvate,phosphate phosphotransferase, EC 2.7.9.1
   ATP + Phosphate + Pyruvate → PPi + AMP + Phosphoenolpyruvate + 2 H+  (cytosol)
   Genes: BDV40187.1

8. (S)-malate:NAD+ oxidoreductase (decarboxylating), EC 1.1.1.38, 1.1.1.39
   NAD + L-Malate → NADH + CO2 + Pyruvate  (cytosol)
   Genes: BDV37093.1 or BDV37114.1

9. Acetyl phosphate phosphohydrolase, EC 3.6.1.7
   H2O + Acetylphosphate → Phosphate + Acetate + H+  (cytosol)
   Genes: BDV37122.1 or BDV37919.1 or BDV37930.1

10. (S)-Malate:NADP+ oxidoreductase(oxaloacetate-decarboxylating), EC 1.1.1.40
   NADP + L-Malate → NADPH + CO2 + Pyruvate  (cytosol)
   Genes: BDV39923.1

11. (R)-S-Lactoylglutathione hydrolase, EC 3.1.2.6
   H2O + (R)-S-Lactoylglutathione → GSH + H+ + D-Lactate  (cytosol)
   Genes: BDV38784.1